One subsystem of Path2Models BMID000000140444, a genome-scale metabolic model of Haloterrigena turkmenica (strain ATCC 51198 / DSM 5511 / NCIMB 13204 / VKM B-1734): 17 reactions and 32 genes.
The model assigns no subsystems; reactions are grouped by the KEGG pathway of their KEGG reaction, so a group may be only a fragment of its pathway. Arrows are two-way because the pipeline did not curate directions.

1. ATP:L-aspartate 4-phosphotransferase, EC 2.7.2.4
   ATP + L-aspartate(1-) <-> 4-phosphonato-L-aspartic acid(2-) + ADP  (intracellular)
   Genes: HTUR_RS00075 [Htur_0016] or MetaCyc_GH7B_2589_MONOMER or MetaCyc_GH7B_16_MONOMER

2. L-Aspartate-4-semialdehyde:NADP+ oxidoreductase (phosphorylating), EC 1.2.1.11
   H(+) + 4-phosphonato-L-aspartic acid(2-) + NADPH <-> L-aspartate 4-semialdehyde + NADP(+) + phosphate  (intracellular)
   Genes: asd [Htur_1886] or MetaCyc_GH7B_1921_MONOMER

3. L-Homoserine:NAD+ oxidoreductase, EC 1.1.1.3
   H(+) + NADH(2-) + L-aspartate 4-semialdehyde <-> L-homoserine zwitterion + NAD(+)  (intracellular)
   Genes: HTUR_RS04070 [Htur_0818]

4. L-homoserine:NADP+ oxidoreductase, EC 1.1.1.3
   H(+) + L-aspartate 4-semialdehyde + NADPH <-> L-homoserine zwitterion + NADP(+)  (intracellular)
   Genes: HTUR_RS04070 [Htur_0818] or MetaCyc_GH7B_838_MONOMER

5. LysW-gamma-L-alpha-aminoadipate 6-semialdehyde:NADP+ 6-oxidoreductase (phosphorylating), EC 1.2.1.-
   H(+) + LysW-gamma-L-alpha-aminoadipyl 6-phosphate + NADPH <-> 2 H(+) + LysW-gamma-L-alpha-aminoadipate 6-semialdehyde + NADP(+) + phosphate  (intracellular)
   Genes: argC [Htur_0327]

6. LysW-gamma-L-lysine:2-oxoglutarate 6-aminotransferase, EC 2.6.1.-
   H(+) + LysW-gamma-L-lysine + 2-oxoglutarate <-> LysW-gamma-L-alpha-aminoadipate 6-semialdehyde + L-glutamate  (intracellular)
   Genes: HTUR_RS01595 [Htur_0325]

7. 2,3,4,5-Tetrahydrodipicolinate:NADP+ oxidoreductase, EC 1.3.1.26
   H(+) + NADPH + (S)-2,3-dihydrodipicolinate <-> (S)-2,3,4,5-tetrahydrodipicolinate(2-) + NADP(+)  (intracellular)
   Genes: dapB [Htur_0793]

8. 2,3,4,5-Tetrahydrodipicolinate:NAD+ oxidoreductase, EC 1.3.1.26
   H(+) + NADH(2-) + (S)-2,3-dihydrodipicolinate <-> (S)-2,3,4,5-tetrahydrodipicolinate(2-) + NAD(+)  (intracellular)
   Genes: dapB [Htur_0793]

9. Succinyl-CoA:2,3,4,5-tetrahydropyridine-2,6-dicarboxylate N-succinyltransferase, EC 2.3.1.117
   H2O + (S)-2,3,4,5-tetrahydrodipicolinate(2-) + succinyl-CoA(5-) <-> CoA + L-2-succinylamino-6-oxoheptanedioate(3-)  (intracellular)
   Genes: HTUR_RS03955 [Htur_0792]

10. R04336, EC 3.5.99.-
   H(+) + H2O + (S)-2,3,4,5-tetrahydrodipicolinate(2-) <-> (S)-2-amino-6-oxopimelate  (intracellular)

11. L-aspartate-4-semialdehyde hydro-lyase [adding pyruvate and cyclizing; (2S,4S)-4-hydroxy-2,3,4,5-tetrahydrodipicolinate-forming], EC 4.3.3.-, 4.3.3.7
   pyruvate + L-aspartate 4-semialdehyde <-> H(+) + H2O + (4S)-4-hydroxy-2,3,4,5-tetrahydro-(2S)-dipicolinate  (intracellular)
   Genes: dapA [Htur_0794] or HTUR_RS12750 [Htur_2579] or HTUR_RS15860 [Htur_3219] or HTUR_RS20630 [Htur_4210] or HTUR_RS21700 [Htur_4436] or HTUR_RS21805 [Htur_4457] or MetaCyc_GH7B_4501_MONOMER or MetaCyc_GH7B_4522_MONOMER or MetaCyc_GH7B_4275_MONOMER or MetaCyc_GH7B_814_MONOMER or MetaCyc_GH7B_2630_MONOMER or MetaCyc_GH7B_3277_MONOMER

12. LysW-gamma-L-lysine carboxypeptidase
   H(+) + LysW-gamma-L-lysine + H2O <-> alpha-Aminoadipate carrier protein LysW + L-lysinium(1+)  (intracellular)
   Genes: HTUR_RS01590 [Htur_0324]

13. LysW:L-2-aminoadipate ligase (ADP-forming), EC 6.3.2.-
   alpha-Aminoadipate carrier protein LysW + L-2-aminoadipate + ATP <-> LysW-gamma-L-alpha-aminoadipate + ADP + phosphate  (intracellular)
   Genes: lysX [Htur_0328]

14. ATP:LysW-gamma-L-alpha-aminoadipate 6-phosphotransferase, EC 2.7.2.-
   H(+) + LysW-gamma-L-alpha-aminoadipate + ATP <-> LysW-gamma-L-alpha-aminoadipyl 6-phosphate + ADP  (intracellular)
   Genes: HTUR_RS01600 [Htur_0326]

15. meso-2,6-diaminoheptanedioate carboxy-lyase (L-lysine-forming), EC 4.1.1.20
   H(+) + meso-2,6-diaminopimelic acid dizwitterion <-> CO(2) + L-lysinium(1+)  (intracellular)
   Genes: lysA [Htur_0791] or MetaCyc_GH7B_811_MONOMER

16. LL-2,6-Diaminoheptanedioate 2-epimerase, EC 5.1.1.7
   (2S,6S)-2,6-diaminopimelic acid dizwitterion <-> meso-2,6-diaminopimelic acid dizwitterion  (intracellular)
   Genes: dapF [Htur_0790] or MetaCyc_GH7B_810_MONOMER

17. 2-Hydroxybutane-1,2,4-tricarboxylate hydro-lyase, EC 4.2.1.114, 4.2.1.36, 4.2.1.79
   H2O + but-1-ene-1,2,4-tricarboxylate <-> (2R)-homocitrate  (intracellular)
   Genes: acnA [Htur_1679] or HTUR_RS16650 [Htur_3383]

Genes: HTUR_RS00075, MetaCyc_GH7B_2589_MONOMER, MetaCyc_GH7B_16_MONOMER, asd, MetaCyc_GH7B_1921_MONOMER, HTUR_RS04070, MetaCyc_GH7B_838_MONOMER, HTUR_RS01590, HTUR_RS01595, argC, HTUR_RS01600, lysX, dapA, HTUR_RS12750, HTUR_RS15860, HTUR_RS20630, HTUR_RS21700, HTUR_RS21805, MetaCyc_GH7B_4501_MONOMER, MetaCyc_GH7B_4522_MONOMER, MetaCyc_GH7B_4275_MONOMER, MetaCyc_GH7B_814_MONOMER, MetaCyc_GH7B_2630_MONOMER, MetaCyc_GH7B_3277_MONOMER, dapB, HTUR_RS03955, dapF, MetaCyc_GH7B_810_MONOMER, lysA, MetaCyc_GH7B_811_MONOMER, acnA, HTUR_RS16650

Subsystem: Lysine biosynthesis